azospira_genomic (mishakula-group/community_sampling): aerobic respiration II (cytochrome c) (yeast)
Organism: an organism or community that the file does not name
10 reactions and 11 genes.
The model file names no subsystems; reactions are grouped by the subsystem or pathway that their identifiers have in BiGG, VMH, KEGG or MetaCyc, so a group may be only a fragment of its pathway.

1. ubiquinol---cytochrome-c reductase, EC 7.1.1.8, 1.10.2.2
   2 Cytochrome c3+0 [oryzae_e] + Ubiquinol-80 [oryzae_e] + 0.01 oryzae_rxn12750_c0 upper bound [fraction_reaction] => 2 H+0 [oryzae_c] + 2 Cytochrome c2+0 [oryzae_e] + Ubiquinone-80 [oryzae_e]
   Genes: oryzae_NC_016616_1_1909810_1910310 or oryzae_NC_016616_1_1910383_1911612

2. Ferrocytochrome-c:oxygen oxidoreductase, EC 1.9.3.1
   4 H+0 + O20 + 4 Cytochrome c2+0 => 2 H2O0 + 4 Cytochrome c3+0  (oryzae_c)
   Genes: oryzae_NC_016616_1_1711022_1712389 and oryzae_NC_016616_1_1712468_1713076 Closed in the default model.

3. Ubiquinol:ferricytochrome-c oxidoreductase, EC 7.1.1.8, 1.10.2.2
   2 Cytochrome c3+0 [oryzae_c] + QH20 [oryzae_c] + 0.01 oryzae_rxn06106_oryzae_c0_oryzae_c upper bound [fraction_reaction] => 2 H+0 [oryzae_c] + 2 Cytochrome c2+0 [oryzae_c] + Q0 [oryzae_c]
   Genes: oryzae_NC_016616_1_1909810_1910310 or oryzae_NC_016616_1_1910383_1911612

4. NADH:ubiquinone oxidoreductase, EC 7.1.1.2, 1.6.5.3
   H+0 [oryzae_c] + NADH0 [oryzae_c] + Q0 [oryzae_c] + 0.01 oryzae_rxn06108_oryzae_c0_oryzae_c lower bound [fraction_reaction] => NAD0 [oryzae_c] + QH20 [oryzae_c]
   Genes: ((oryzae_NC_016616_1_3242739_3241024 or oryzae_NC_016616_1_3262879_3261683) and oryzae_NC_016616_1_3254496_3253231 and oryzae_NC_016616_1_3259238_3258276) or oryzae_NC_016616_1_2000980_2002539

5. cytochrome-c reductase (menaquinol 7: 3 protons), EC 7.1.1.8, 1.10.2.2
   H+0 [oryzae_c] + 2 Cytochrome c3+0 [oryzae_c] + mql70 [oryzae_c] + 0.01 oryzae_rxn10044_c0 upper bound [fraction_reaction] <=> 2 Cytochrome c2+0 [oryzae_c] + 3 H+0 [oryzae_e] + Menaquinone 70 [oryzae_c] + 0.01 oryzae_rxn10044_c0 lower bound [fraction_reaction]
   Genes: oryzae_NC_016616_1_1909810_1910310 or oryzae_NC_016616_1_1910383_1911612

6. cytochrome-c reductase (ubiquinol8: 4 protons translocated), EC 7.1.1.8, 1.10.2.2
   2 Cytochrome c3+0 [oryzae_c] + Ubiquinol-80 [oryzae_c] + 0.01 oryzae_CYOO2pp upper bound [fraction_reaction] => 2 Cytochrome c2+0 [oryzae_c] + 2 H+0 [oryzae_e] + Ubiquinone-80 [oryzae_c]
   Genes: oryzae_NC_016616_1_1909810_1910310 or oryzae_NC_016616_1_1910383_1911612

7. fumarate reductase, EC 1.3.5.1
   Fumarate0 + Menaquinol 80 => Succinate0 + Menaquinone 80  (oryzae_c)
   Genes: oryzae_NC_016616_1_2350975_2352750 or oryzae_NC_016616_1_2352799_2353485 Closed in the default model.

8. fumarate reductase complex (i.e. FRD, involved in anaerobic respiration, repressed in aerobic respiration), EC 1.3.5.1
   Succinate0 [oryzae_c] + Ubiquinone-80 [oryzae_c] + 0.01 oryzae_SUCDi_oryzae_c upper bound [fraction_reaction] => Fumarate0 [oryzae_c] + Ubiquinol-80 [oryzae_c]
   Genes: oryzae_NC_016616_1_2350975_2352750 or oryzae_NC_016616_1_2352799_2353485

9. fumarate reductase, EC 1.3.5.1
   Fumarate0 [oryzae_c] + 2-Demethylmenaquinol 80 [oryzae_c] + 0.01 oryzae_rxn08528_oryzae_c0_oryzae_c upper bound [fraction_reaction] => Succinate0 [oryzae_c] + 2-Demethylmenaquinone 80 [oryzae_c]
   Genes: oryzae_NC_016616_1_2350975_2352750 or oryzae_NC_016616_1_2352799_2353485

10. succinate dehydrogenase (menaquinol 7:0 proton), EC 1.3.5.1
   Fumarate0 [oryzae_c] + mql70 [oryzae_e] + 0.01 oryzae_rxn13706_c0 upper bound [fraction_reaction] <=> Succinate0 [oryzae_c] + Menaquinone 70 [oryzae_e] + 0.01 oryzae_rxn13706_c0 lower bound [fraction_reaction]
   Genes: oryzae_NC_016616_1_2350975_2352750 or oryzae_NC_016616_1_2352799_2353485

Genes: oryzae_NC_016616_1_1711022_1712389, oryzae_NC_016616_1_1712468_1713076, oryzae_NC_016616_1_1909810_1910310, oryzae_NC_016616_1_1910383_1911612, oryzae_NC_016616_1_3242739_3241024, oryzae_NC_016616_1_3262879_3261683, oryzae_NC_016616_1_3254496_3253231, oryzae_NC_016616_1_3259238_3258276, oryzae_NC_016616_1_2000980_2002539, oryzae_NC_016616_1_2350975_2352750, oryzae_NC_016616_1_2352799_2353485